Pathway: Metabolic pathways - Bermanella marisrubri (part 3 of 7)
KEGG pathway bmar01100
Organism: Bermanella marisrubri (Prokaryotes > Bacteria > other Gammaproteobacteria > Bermanella)
Projected from a reference pathway through KEGG orthologs, so not all of it need apply to this organism.
Only part of this genome's gene assignments is listed here.

Threonine biosynthesis, aspartate => homoserine => threonine (module M00018, complete in this genome)
Step 5: O-Phospho-L-homoserine <=> L-Threonine. O-Phospho-L-homoserine + H2O <=> L-Threonine + Orthophosphate (R01466, EC 4.2.3.1). Catalysed by threonine synthase: HF888_02905.

Pyrimidine deoxyribonucleotide biosynthesis, UDP => dTTP (module M00938, complete in this genome)
Step 1: UDP <=> dUDP. Reaction R02018 (nrdA, nrdB), as in step 7 of module M00053.
Step 2: dUDP <=> dUTP. Reaction R02331 (ndk), as in step 8 of module M00053.
Step 3: dUTP <=> dUMP. dUTP + H2O <=> dUMP + Diphosphate (R02100, EC 3.6.1.23). Catalysed by dUTP diphosphatase: dut (HF888_01200).
Step 4: dUMP <=> dTMP. dUMP + 5,10-Methylenetetrahydrofolate <=> Dihydrofolate + dTMP (R02101, EC 2.1.1.45). Catalysed by thymidylate synthase: HF888_01435.
Step 5: dTMP <=> dTDP. ATP + dTMP <=> ADP + dTDP (R02094, EC 2.7.4.9). Catalysed by dTMP kinase: HF888_07555.
Step 6: dTDP <=> dTTP. ATP + dTDP <=> ADP + dTTP (R02093, EC 2.7.4.6). Catalysed by nucleoside-diphosphate kinase: ndk.

Adenine ribonucleotide degradation, AMP => Urate (module M00958, complete in this genome)
Step 1: AMP <=> IMP. Reaction R00181.
Step 2: IMP <=> Inosine. IMP + H2O <=> Inosine + Orthophosphate (R01126, EC 3.1.3.5, 3.1.3.-). Catalysed by 5'/3'-nucleotidase: HF888_02185, surE (HF888_04450); GMP/IMP 5'-nucleotidase: yrfG (HF888_01390).
Step 3: From the substrate of step 1: AMP <=> Adenosine. AMP + H2O <=> Adenosine + Orthophosphate (R00183, EC 3.1.3.5). Catalysed by 5'/3'-nucleotidase: HF888_02185, surE.
Step 4: Adenosine <=> Inosine. Adenosine + H2O <=> Inosine + Ammonia (R01560, EC 3.5.4.4). Catalysed by purine-nucleoside/S-methyl-5'-thioadenosine phosphorylase / adenosine deaminase: pgeF (HF888_12425).
Step 5: Inosine <=> Hypoxanthine. Inosine + Orthophosphate <=> Hypoxanthine + alpha-D-Ribose 1-phosphate (R01863, EC 2.4.2.1). Catalysed by purine-nucleoside/S-methyl-5'-thioadenosine phosphorylase / adenosine deaminase: pgeF; purine/pyrimidine-nucleoside phosphorylase: HF888_05460.
Step 6: Hypoxanthine <=> Xanthine. Hypoxanthine + NAD+ + H2O <=> Xanthine + NADH + H+ (R01768, EC 1.17.1.4). Catalysed by xanthine dehydrogenase small subunit: xdhA (HF888_05355); xanthine dehydrogenase large subunit: xdhB (HF888_05360).
Step 7: Xanthine <=> Urate. Xanthine + NAD+ + H2O <=> Urate + NADH + H+ (R02103, EC 1.17.1.4). Catalysed by xanthine dehydrogenase small subunit: xdhA; xanthine dehydrogenase large subunit: xdhB.

Ornithine biosynthesis, glutamate => ornithine (module M00028, complete in this genome)
Step 1: L-Glutamate <=> N-Acetyl-L-glutamate. Acetyl-CoA + L-Glutamate <=> CoA + N-Acetyl-L-glutamate (R00259, EC 2.3.1.1). Catalysed by glutamate N-acetyltransferase / amino-acid N-acetyltransferase: argJ (HF888_13030); amino-acid N-acetyltransferase: argA (HF888_15620).
Step 2: N-Acetyl-L-glutamate <=> N-Acetyl-L-glutamate 5-phosphate. ATP + N-Acetyl-L-glutamate <=> ADP + N-Acetyl-L-glutamate 5-phosphate (R02649, EC 2.7.2.8). Catalysed by acetylglutamate kinase: argB (HF888_01190).
Step 3: N-Acetyl-L-glutamate 5-phosphate <=> N-Acetyl-L-glutamate 5-semialdehyde. N-Acetyl-L-glutamate 5-semialdehyde + Orthophosphate + NADP+ <=> N-Acetyl-L-glutamate 5-phosphate + NADPH + H+ (R03443, EC 1.2.1.38). Catalysed by N-acetyl-gamma-glutamyl-phosphate reductase: HF888_02030.
Step 4: N-Acetyl-L-glutamate 5-semialdehyde <=> N-Acetylornithine. N-Acetylornithine + 2-Oxoglutarate <=> N-Acetyl-L-glutamate 5-semialdehyde + L-Glutamate (R02283, EC 2.6.1.11). Catalysed by acetylornithine/N-succinyldiaminopimelate aminotransferase: HF888_06645, HF888_12755.
Step 5: N-Acetylornithine <=> L-Ornithine. N-Acetylornithine + L-Glutamate <=> L-Ornithine + N-Acetyl-L-glutamate (R02282, EC 2.3.1.35). Catalysed by glutamate N-acetyltransferase / amino-acid N-acetyltransferase: argJ.

Guanine ribonucleotide biosynthesis, IMP => GDP,GTP (module M00050, complete in this genome)
Step 1: IMP <=> Xanthosine 5'-phosphate. IMP + NAD+ + H2O <=> Xanthosine 5'-phosphate + NADH + H+ (R01130, EC 1.1.1.205). Catalysed by IMP dehydrogenase: guaB (HF888_03195).
Step 2: Xanthosine 5'-phosphate <=> GMP. ATP + Xanthosine 5'-phosphate + Ammonia <=> AMP + Diphosphate + GMP (R01230, EC 6.3.5.2). Catalysed by GMP synthase (glutamine-hydrolysing): guaA (HF888_03200). Alternatively: ATP + Xanthosine 5'-phosphate + L-Glutamine + H2O <=> AMP + Diphosphate + GMP + L-Glutamate (R01231, EC 6.3.5.2). Catalysed by GMP synthase (glutamine-hydrolysing): guaA.
Step 3: GMP <=> GDP. ATP + GMP <=> ADP + GDP (R00332, EC 2.7.4.8). Catalysed by guanylate kinase: gmk (HF888_00755).
Step 4: GDP <=> GTP. ATP + GDP <=> ADP + GTP (R00330, EC 2.7.4.6). Catalysed by nucleoside-diphosphate kinase: ndk.

Pyrimidine ribonucleotide biosynthesis, UMP => UDP/UTP,CDP/CTP (module M00052, complete in this genome)
Step 1: UMP <=> UDP. ATP + UMP <=> ADP + UDP (R00158, EC 2.7.4.22). Catalysed by uridylate kinase: pyrH (HF888_05090).
Step 2: UDP <=> UTP. ATP + UDP <=> ADP + UTP (R00156, EC 2.7.4.6). Catalysed by nucleoside-diphosphate kinase: ndk.
Step 3: UTP <=> CTP. ATP + UTP + Ammonia <=> ADP + Orthophosphate + CTP (R00571, EC 6.3.4.2). Catalysed by CTP synthase: HF888_04420. Alternatively: ATP + UTP + L-Glutamine + H2O <=> ADP + Orthophosphate + CTP + L-Glutamate (R00573, EC 6.3.4.2). Catalysed by CTP synthase: HF888_04420.
Step 4: CTP <=> CDP. ATP + CDP <=> ADP + CTP (R00570, EC 2.7.4.6). Catalysed by nucleoside-diphosphate kinase: ndk.

Ectoine biosynthesis, aspartate => ectoine (module M00033, complete in this genome)
Step 1: L-Aspartate <=> 4-Phospho-L-aspartate. Reaction R00480 (HF888_12650, HF888_14015), as in step 1 of module M00016.
Step 2: 4-Phospho-L-aspartate <=> L-Aspartate 4-semialdehyde. Reaction R02291 (asd), as in step 2 of module M00016.
Step 3: L-Aspartate 4-semialdehyde <=> L-2,4-Diaminobutanoate. L-Glutamate + L-Aspartate 4-semialdehyde <=> 2-Oxoglutarate + L-2,4-Diaminobutanoate (R06977, EC 2.6.1.76). Catalysed by diaminobutyrate-2-oxoglutarate transaminase: HF888_01495, ectB (HF888_04705); L-2,4-diaminobutyrate transaminase: HF888_16230.
Step 4: L-2,4-Diaminobutanoate <=> N(gamma)-Acetyldiaminobutyrate. L-2,4-Diaminobutanoate + Acetyl-CoA <=> N(gamma)-Acetyldiaminobutyrate + CoA (R06978, EC 2.3.1.178). Catalysed by L-2,4-diaminobutyric acid acetyltransferase: ectA (HF888_14025).
Step 5: N(gamma)-Acetyldiaminobutyrate <=> Ectoine. N(gamma)-Acetyldiaminobutyrate <=> H2O + Ectoine (R06979, EC 4.2.1.108). Catalysed by L-ectoine synthase: HF888_14020.

NAD biosynthesis, aspartate => quinolinate => NAD (module M00115, complete in this genome)
Step 1: L-Aspartate <=> Iminoaspartate. L-Aspartate + Oxygen <=> Iminoaspartate + Hydrogen peroxide (R00481, EC 1.4.3.16). Catalysed by L-aspartate oxidase: nadB (HF888_04850).
Step 2: Iminoaspartate <=> Quinolinate. Quinolinate + 2 H2O + Orthophosphate <=> Iminoaspartate + Glycerone phosphate (R04292, EC 2.5.1.72). Catalysed by quinolinate synthase: nadA (HF888_05935).
Step 3: Quinolinate <=> Nicotinate D-ribonucleotide. Nicotinate D-ribonucleotide + Diphosphate + CO2 <=> Quinolinate + 5-Phospho-alpha-D-ribose 1-diphosphate (R03348, EC 2.4.2.19). Catalysed by nicotinate-nucleotide pyrophosphorylase (carboxylating): HF888_12980.
Step 4: Nicotinate D-ribonucleotide <=> Deamino-NAD+. ATP + Nicotinate D-ribonucleotide <=> Diphosphate + Deamino-NAD+ (R03005, EC 2.7.7.18). Catalysed by nicotinate-nucleotide adenylyltransferase: nadD (HF888_03330).
Step 5: Deamino-NAD+ <=> NAD+. ATP + Deamino-NAD+ + L-Glutamine + H2O <=> AMP + Diphosphate + NAD+ + L-Glutamate (R00257, EC 6.3.5.1). Catalysed by NAD+ synthase (glutamine-hydrolysing): HF888_04175.

Pantothenate biosynthesis, valine/L-aspartate => pantothenate (module M00119, complete in this genome)
Step 1: L-Valine <=> 3-Methyl-2-oxobutanoic acid. Reaction R01214 (HF888_15475), as in step 5 of module M00019.
Step 2: 3-Methyl-2-oxobutanoic acid <=> 2-Dehydropantoate. 5,10-Methylenetetrahydrofolate + 3-Methyl-2-oxobutanoic acid + H2O <=> Tetrahydrofolate + 2-Dehydropantoate (R01226, EC 2.1.2.11). Catalysed by 3-methyl-2-oxobutanoate hydroxymethyltransferase: panB (HF888_01780).
Step 3: 2-Dehydropantoate <=> (R)-Pantoate. (R)-Pantoate + NADP+ <=> 2-Dehydropantoate + NADPH + H+ (R02472, EC 1.1.1.169). Catalysed by 2-dehydropantoate 2-reductase: HF888_04265, HF888_14945.
Step 4: New starting compound: L-Aspartate <=> beta-Alanine. L-Aspartate <=> beta-Alanine + CO2 (R00489, EC 4.1.1.11). Catalysed by aspartate 1-decarboxylase: HF888_01770.
Step 5: (R)-Pantoate + beta-Alanine <=> Pantothenate. ATP + (R)-Pantoate + beta-Alanine <=> AMP + Diphosphate + Pantothenate (R02473, EC 6.3.2.1). Catalysed by pantoate--beta-alanine ligase: HF888_01775.

Pentose phosphate pathway, non-oxidative phase, fructose-6P => ribose-5P (module M00007, complete in this genome)
Step 1: D-Fructose 6-phosphate + D-Glyceraldehyde 3-phosphate <=> D-Erythrose 4-phosphate + D-Xylulose 5-phosphate (R01067, EC 2.2.1.1). Catalysed by transketolase: tkt (HF888_15835).
Step 2: D-Erythrose 4-phosphate + D-Fructose 6-phosphate <=> Sedoheptulose 7-phosphate + D-Glyceraldehyde 3-phosphate. Sedoheptulose 7-phosphate + D-Glyceraldehyde 3-phosphate <=> D-Erythrose 4-phosphate + D-Fructose 6-phosphate (R08575, EC 2.2.1.2). Catalysed by transaldolase: tal (HF888_08100).
Step 3: Sedoheptulose 7-phosphate + D-Glyceraldehyde 3-phosphate <=> D-Ribose 5-phosphate + D-Xylulose 5-phosphate (R01641, EC 2.2.1.1). Catalysed by transketolase: tkt.
Step 4: D-Xylulose 5-phosphate <=> D-Ribulose 5-phosphate. D-Ribulose 5-phosphate <=> D-Xylulose 5-phosphate (R01529, EC 5.1.3.1). Catalysed by ribulose-phosphate 3-epimerase: rpe (HF888_02335).
Step 5: D-Ribulose 5-phosphate <=> D-Ribose 5-phosphate. D-Ribose 5-phosphate <=> D-Ribulose 5-phosphate (R01056, EC 5.3.1.6). Catalysed by ribose 5-phosphate isomerase A: rpiA (HF888_14250).

Coenzyme A biosynthesis, pantothenate => CoA (module M00120, complete in this genome)
Step 1: Pantothenate <=> D-4'-Phosphopantothenate. ATP + Pantothenate <=> ADP + D-4'-Phosphopantothenate (R03018, EC 2.7.1.33). Catalysed by type III pantothenate kinase: HF888_14590.
Step 2: D-4'-Phosphopantothenate <=> (R)-4'-Phosphopantothenoyl-L-cysteine. CTP + D-4'-Phosphopantothenate + L-Cysteine <=> CMP + Diphosphate + (R)-4'-Phosphopantothenoyl-L-cysteine (R04231, EC 6.3.2.5). Catalysed by phosphopantothenoylcysteine decarboxylase / phosphopantothenate---cysteine ligase: coaBC (HF888_01205).
Step 3: (R)-4'-Phosphopantothenoyl-L-cysteine <=> Pantetheine 4'-phosphate. (R)-4'-Phosphopantothenoyl-L-cysteine <=> Pantetheine 4'-phosphate + CO2 (R03269, EC 4.1.1.36). Catalysed by phosphopantothenoylcysteine decarboxylase / phosphopantothenate---cysteine ligase: coaBC.
Step 4: Pantetheine 4'-phosphate <=> Dephospho-CoA. ATP + Pantetheine 4'-phosphate <=> Diphosphate + Dephospho-CoA (R03035, EC 2.7.7.3). Catalysed by pantetheine-phosphate adenylyltransferase: coaD (HF888_00920).
Step 5: Dephospho-CoA <=> CoA. ATP + Dephospho-CoA <=> ADP + CoA (R00130, EC 2.7.1.24). Catalysed by dephospho-CoA kinase: HF888_13015.

Biotin biosynthesis, pimeloyl-ACP/CoA => biotin (module M00123, complete in this genome)
Step 1: Pimeloyl-[acyl-carrier protein] <=> 8-Amino-7-oxononanoate. Pimeloyl-[acyl-carrier protein] + L-Alanine <=> 8-Amino-7-oxononanoate + Acyl-carrier protein + CO2 (R10124, EC 2.3.1.47). Catalysed by 8-amino-7-oxononanoate synthase: bioF (HF888_12710).
Step 2: New starting compound: Pimeloyl-CoA <=> 8-Amino-7-oxononanoate. Pimeloyl-CoA + L-Alanine <=> 8-Amino-7-oxononanoate + CoA + CO2 (R03210, EC 2.3.1.47). Catalysed by 8-amino-7-oxononanoate synthase: bioF.
Step 3: 8-Amino-7-oxononanoate <=> 7,8-Diaminononanoate. S-Adenosyl-L-methionine + 8-Amino-7-oxononanoate <=> S-Adenosyl-4-methylthio-2-oxobutanoate + 7,8-Diaminononanoate (R03231, EC 2.6.1.62). Catalysed by adenosylmethionine---8-amino-7-oxononanoate aminotransferase: bioA (HF888_10255).
Step 4: 7,8-Diaminononanoate <=> Dethiobiotin. ATP + 7,8-Diaminononanoate + CO2 <=> ADP + Orthophosphate + Dethiobiotin (R03182, EC 6.3.3.3). Catalysed by dethiobiotin synthetase: bioD (HF888_12695).
Step 5: Dethiobiotin <=> Biotin. Dethiobiotin + Sulfur donor + 2 S-Adenosyl-L-methionine + 2 e- + 2 H+ <=> Biotin + 2 L-Methionine + 2 5'-Deoxyadenosine (R01078, EC 2.8.1.6). Catalysed by biotin synthase: bioB (HF888_12715).

Molybdenum cofactor biosynthesis, GTP => molybdenum cofactor (module M00880, complete in this genome)
Step 1: GTP <=> (8S)-3',8-Cyclo-7,8-dihydroguanosine 5'-triphosphate. GTP + S-Adenosyl-L-methionine + Reduced acceptor <=> (8S)-3',8-Cyclo-7,8-dihydroguanosine 5'-triphosphate + 5'-Deoxyadenosine + L-Methionine + Acceptor (R09394, EC 4.1.99.22). Catalysed by GTP 3',8-cyclase: moaA (HF888_11025).
Step 2: (8S)-3',8-Cyclo-7,8-dihydroguanosine 5'-triphosphate <=> Precursor Z. (8S)-3',8-Cyclo-7,8-dihydroguanosine 5'-triphosphate + H2O <=> Precursor Z + Diphosphate (R11372, EC 4.6.1.17). Catalysed by cyclic pyranopterin monophosphate synthase: moaC (HF888_04040).
Step 3: Precursor Z <=> Molybdopterin. Precursor Z + 2 Thiocarboxy-[sulfur-carrier protein] <=> Molybdopterin + 2 Sulfur-carrier protein (R09395, EC 2.8.1.12). Catalysed by molybdopterin synthase catalytic subunit: moaE (HF888_04030).
Step 4: Molybdopterin <=> Adenylated molybdopterin. ATP + Molybdopterin <=> Diphosphate + Adenylated molybdopterin (R09726, EC 2.7.7.75). Catalysed by molybdopterin adenylyltransferase: moaB (HF888_04045).
Step 5: Adenylated molybdopterin <=> Molybdoenzyme molybdenum cofactor. Adenylated molybdopterin + Molybdate <=> Molybdoenzyme molybdenum cofactor + AMP + H2O (R09735, EC 2.10.1.1). Catalysed by molybdopterin molybdotransferase: moeA (HF888_04070).

Adenine ribonucleotide biosynthesis, IMP => ADP,ATP (module M00049, complete in this genome)
Step 1: IMP <=> N6-(1,2-Dicarboxyethyl)-AMP. GTP + IMP + L-Aspartate <=> GDP + Orthophosphate + N6-(1,2-Dicarboxyethyl)-AMP (R01135, EC 6.3.4.4). Catalysed by adenylosuccinate synthase: HF888_14605.
Step 2: N6-(1,2-Dicarboxyethyl)-AMP <=> AMP. N6-(1,2-Dicarboxyethyl)-AMP <=> Fumarate + AMP (R01083, EC 4.3.2.2). Catalysed by adenylosuccinate lyase: purB.
Step 3: AMP <=> ADP. ATP + AMP <=> 2 ADP (R00127, EC 2.7.4.3). Catalysed by adenylate kinase: adk (HF888_04960).
Step 4: ADP <=> ATP. ATP + NDP <=> ADP + Nucleoside triphosphate (R00331, EC 2.7.4.6). Catalysed by nucleoside-diphosphate kinase: ndk.

CMP-KDO biosynthesis, ribulose-5P => CMP-KDO (module M00063, complete in this genome)
Step 1: D-Ribulose 5-phosphate <=> D-Arabinose 5-phosphate. D-Arabinose 5-phosphate <=> D-Ribulose 5-phosphate (R01530, EC 5.3.1.13). Catalysed by arabinose-5-phosphate isomerase: HF888_03850.
Step 2: D-Arabinose 5-phosphate <=> 3-Deoxy-D-manno-octulosonate 8-phosphate. 3-Deoxy-D-manno-octulosonate 8-phosphate + Orthophosphate <=> Phosphoenolpyruvate + D-Arabinose 5-phosphate + H2O (R03254, EC 2.5.1.55). Catalysed by 2-dehydro-3-deoxyphosphooctonate aldolase (KDO 8-P synthase): kdsA (HF888_03450).
Step 3: 3-Deoxy-D-manno-octulosonate 8-phosphate <=> 3-Deoxy-D-manno-octulosonate. 3-Deoxy-D-manno-octulosonate 8-phosphate + H2O <=> 3-Deoxy-D-manno-octulosonate + Orthophosphate (R03350, EC 3.1.3.45). Catalysed by 3-deoxy-D-manno-octulosonate 8-phosphate phosphatase (KDO 8-P phosphatase): HF888_08415.
Step 4: 3-Deoxy-D-manno-octulosonate <=> CMP-3-deoxy-D-manno-octulosonate. CTP + 3-Deoxy-D-manno-octulosonate <=> Diphosphate + CMP-3-deoxy-D-manno-octulosonate (R03351, EC 2.7.7.38). Catalysed by 3-deoxy-manno-octulosonate cytidylyltransferase (CMP-KDO synthetase): kdsB (HF888_08410).

Entner-Doudoroff pathway, glucose-6P => glyceraldehyde-3P + pyruvate (module M00008, complete in this genome)
Step 1: beta-D-Glucose 6-phosphate <=> D-Glucono-1,5-lactone 6-phosphate. beta-D-Glucose 6-phosphate + NADP+ <=> D-Glucono-1,5-lactone 6-phosphate + NADPH + H+ (R02736, EC 1.1.1.363, 1.1.1.49). Catalysed by glucose-6-phosphate 1-dehydrogenase: zwf (HF888_05615).
Step 2: D-Glucono-1,5-lactone 6-phosphate <=> 6-Phospho-D-gluconate. D-Glucono-1,5-lactone 6-phosphate + H2O <=> 6-Phospho-D-gluconate (R02035, EC 3.1.1.31). Catalysed by 6-phosphogluconolactonase: pgl (HF888_10725).
Step 3: 6-Phospho-D-gluconate <=> 2-Dehydro-3-deoxy-6-phospho-D-gluconate. 6-Phospho-D-gluconate <=> 2-Dehydro-3-deoxy-6-phospho-D-gluconate + H2O (R02036, EC 4.2.1.12). Catalysed by phosphogluconate dehydratase: HF888_10715.
Step 4: 2-Dehydro-3-deoxy-6-phospho-D-gluconate <=> D-Glyceraldehyde 3-phosphate + Pyruvate (R05605, EC 4.1.2.14). Catalysed by 2-dehydro-3-deoxyphosphogluconate aldolase / (4S)-4-hydroxy-2-oxoglutarate aldolase: HF888_10720.

Glycine cleavage system (module M00621, complete in this genome)
Step 1: Glycine + Lipoylprotein <=> [Protein]-S8-aminomethyldihydrolipoyllysine + CO2 (R03425, EC 1.4.4.2). Catalysed by glycine cleavage system P protein (glycine dehydrogenase): gcvP (HF888_11720).
Step 2: [Protein]-S8-aminomethyldihydrolipoyllysine + Tetrahydrofolate <=> Dihydrolipoylprotein + 5,10-Methylenetetrahydrofolate + Ammonia (R04125, EC 2.1.2.10). Catalysed by glycine cleavage system T protein (aminomethyltransferase): gcvT (HF888_11705).
Step 3: Dihydrolipoylprotein <=> Lipoylprotein. Dihydrolipoylprotein + NAD+ <=> Lipoylprotein + NADH + H+ (R03815, EC 1.8.1.4). Catalysed by dihydrolipoyl dehydrogenase: lpdA.
Step 4: From the substrate of step 2: Glycine + Tetrahydrofolate <=> Ammonia + 5,10-Methylenetetrahydrofolate. Glycine + Tetrahydrofolate + NAD+ <=> 5,10-Methylenetetrahydrofolate + Ammonia + CO2 + NADH + H+ (R01221, EC 1.4.1.27). Catalysed by glycine cleavage system P protein (glycine dehydrogenase): gcvP; dihydrolipoyl dehydrogenase: lpdA; glycine cleavage system T protein (aminomethyltransferase): gcvT; glycine cleavage system H protein: gcvH (HF888_11710).

Leucine biosynthesis, 2-oxoisovalerate => 2-oxoisocaproate (module M00432, complete in this genome)
Step 1: 3-Methyl-2-oxobutanoic acid + Acetyl-CoA <=> alpha-Isopropylmalate. alpha-Isopropylmalate + CoA <=> Acetyl-CoA + 3-Methyl-2-oxobutanoic acid + H2O (R01213, EC 2.3.3.13). Catalysed by 2-isopropylmalate synthase: HF888_02845, leuA (HF888_08985).
Step 2: alpha-Isopropylmalate => (2R,3S)-3-Isopropylmalate. alpha-Isopropylmalate <=> 2-Isopropylmaleate + H2O (R03968, EC 4.2.1.33). Catalysed by 3-isopropylmalate/(R)-2-methylmalate dehydratase large subunit: leuC (HF888_08955); 3-isopropylmalate/(R)-2-methylmalate dehydratase small subunit: leuD (HF888_08950). Then: (2R,3S)-3-Isopropylmalate <=> 2-Isopropylmaleate + H2O (R04001, EC 4.2.1.33). Catalysed by 3-isopropylmalate/(R)-2-methylmalate dehydratase large subunit: leuC; 3-isopropylmalate/(R)-2-methylmalate dehydratase small subunit: leuD.
Step 3: (2R,3S)-3-Isopropylmalate <=> 4-Methyl-2-oxopentanoate. (2R,3S)-3-Isopropylmalate + NAD+ <=> (2S)-2-Isopropyl-3-oxosuccinate + NADH + H+ (R04426, EC 1.1.1.85). Catalysed by 3-isopropylmalate dehydrogenase: leuB (HF888_08945). Then: 4-Methyl-2-oxopentanoate + CO2 <=> (2S)-2-Isopropyl-3-oxosuccinate (R01652). Non-enzymatic.

Lipoic acid biosynthesis, plants and bacteria, octanoyl-ACP => dihydrolipoyl-E2/H (module M00881, complete in this genome)
Step 1: Octanoyl-[acp] <=> [Lipoyl-carrier protein E2]-N6-octanoyl-L-lysine. Octanoyl-[acp] + Lipoyl-carrier protein E2 <=> [Lipoyl-carrier protein E2]-N6-octanoyl-L-lysine + Acyl-carrier protein (R12427, EC 2.3.1.181). Catalysed by lipoyl(octanoyl) transferase: lipB (HF888_03375).
Step 2: [Lipoyl-carrier protein E2]-N6-octanoyl-L-lysine <=> Enzyme N6-(dihydrolipoyl)lysine. [Lipoyl-carrier protein E2]-N6-octanoyl-L-lysine + [Fe-S] cluster scaffold protein carrying a [4Fe-4S]2+ cluster + 2 S-Adenosyl-L-methionine + 2 Reduced [2Fe-2S] ferredoxin + 8 H+ <=> Enzyme N6-(dihydrolipoyl)lysine + [Fe-S] cluster scaffold protein + 2 Hydrogen sulfide + 4 Fe2+ + 2 L-Methionine + 2 5'-Deoxyadenosine + 2 Oxidized [2Fe-2S] ferredoxin (R12423, EC 2.8.1.8). Catalysed by lipoyl synthase: lipA (HF888_13835).
Step 3: From the substrate of step 1: Octanoyl-[acp] <=> [Glycine cleavage system H]-N6-octanoyl-L-lysine. Octanoyl-[acp] + Glycine cleavage system H <=> [Glycine cleavage system H]-N6-octanoyl-L-lysine + Acyl-carrier protein (R12428, EC 2.3.1.181). Catalysed by lipoyl(octanoyl) transferase: lipB.
Step 4: [Glycine cleavage system H]-N6-octanoyl-L-lysine <=> Dihydrolipoylprotein. [Glycine cleavage system H]-N6-octanoyl-L-lysine + [Fe-S] cluster scaffold protein carrying a [4Fe-4S]2+ cluster + 2 S-Adenosyl-L-methionine + 2 Reduced [2Fe-2S] ferredoxin + 8 H+ <=> Dihydrolipoylprotein + [Fe-S] cluster scaffold protein + 2 Hydrogen sulfide + 4 Fe2+ + 2 L-Methionine + 2 5'-Deoxyadenosine + 2 Oxidized [2Fe-2S] ferredoxin (R12424, EC 2.8.1.8). Catalysed by lipoyl synthase: lipA.

Guanine ribonucleotide degradation, GMP => Urate (module M00959, complete in this genome)
Step 1: GMP <=> Guanosine. GMP + H2O <=> Guanosine + Orthophosphate (R01227, EC 3.1.3.5, 3.1.3.-). Catalysed by 5'/3'-nucleotidase: HF888_02185, surE; GMP/IMP 5'-nucleotidase: yrfG.
Step 2: Guanosine <=> Guanine. Guanosine + Orthophosphate <=> Guanine + alpha-D-Ribose 1-phosphate (R02147, EC 2.4.2.1). Catalysed by purine-nucleoside/S-methyl-5'-thioadenosine phosphorylase / adenosine deaminase: pgeF; purine/pyrimidine-nucleoside phosphorylase: HF888_05460.
Step 3: Guanine <=> Xanthine. Guanine + H2O <=> Xanthine + Ammonia (R01676, EC 3.5.4.3). Catalysed by guanine deaminase: guaD (HF888_05390).
Step 4: Xanthine <=> Urate. Reaction R02103 (xdhA, xdhB), as in step 7 of module M00958.

UDP-MurNAc biosynthesis, anhMurNAc => UDP-MurNAc (module M00996, complete in this genome)
Step 1: 1,6-Anhydro-N-acetyl-beta-muramate <=> N-Acetylmuramic acid 6-phosphate. ATP + 1,6-Anhydro-N-acetyl-beta-muramate + H2O <=> ADP + N-Acetylmuramic acid 6-phosphate (R12755, EC 2.7.1.170). Catalysed by anhydro-N-acetylmuramic acid kinase: HF888_02050.
Step 2: N-Acetylmuramic acid 6-phosphate <=> N-Acetylmuramate. N-Acetylmuramic acid 6-phosphate + H2O <=> N-Acetylmuramate + Orthophosphate (R11785, EC 3.1.3.105). Catalysed by N-acetyl-D-muramate 6-phosphate phosphatase: HF888_06455.
Step 3: N-Acetylmuramate <=> N-Acetylmuramic acid alpha-1-phosphate. N-Acetylmuramate + ATP <=> N-Acetylmuramic acid alpha-1-phosphate + ADP (R11024, EC 2.7.1.221). Catalysed by N-acetylmuramate 1-kinase: HF888_02315.
Step 4: N-Acetylmuramic acid alpha-1-phosphate <=> UDP-N-acetylmuramate. N-Acetylmuramic acid alpha-1-phosphate + UTP <=> UDP-N-acetylmuramate + Diphosphate (R11025, EC 2.7.7.99). Catalysed by N-acetyl-alpha-D-muramate 1-phosphate uridylyltransferase: HF888_02320.

Serine biosynthesis, glycerate-3P => serine (module M00020, complete in this genome)
Step 1: 3-Phospho-D-glycerate <=> 3-Phosphonooxypyruvate. 3-Phospho-D-glycerate + NAD+ <=> 3-Phosphonooxypyruvate + NADH + H+ (R01513, EC 1.1.1.95). Catalysed by D-3-phosphoglycerate dehydrogenase / 2-oxoglutarate reductase: serA (HF888_14270).
Step 2: 3-Phosphonooxypyruvate <=> O-Phospho-L-serine. O-Phospho-L-serine + 2-Oxoglutarate <=> 3-Phosphonooxypyruvate + L-Glutamate (R04173, EC 2.6.1.52). Catalysed by phosphoserine aminotransferase: serC.
Step 3: O-Phospho-L-serine <=> L-Serine. O-Phospho-L-serine + H2O <=> L-Serine + Orthophosphate (R00582, EC 3.1.3.3). Catalysed by phosphoserine phosphatase: serB (HF888_01560); phosphoserine / homoserine phosphotransferase: thrH.

Proline biosynthesis, glutamate => proline (module M00015, complete in this genome)
Step 1: L-Glutamate <=> L-Glutamyl 5-phosphate. ATP + L-Glutamate <=> ADP + L-Glutamyl 5-phosphate (R00239, EC 2.7.2.11). Catalysed by glutamate 5-kinase: HF888_12770.
Step 2: L-Glutamyl 5-phosphate <=> L-Glutamate 5-semialdehyde. L-Glutamate 5-semialdehyde + Orthophosphate + NADP+ <=> L-Glutamyl 5-phosphate + NADPH + H+ (R03313, EC 1.2.1.41). Catalysed by glutamate-5-semialdehyde dehydrogenase: HF888_03325.
Step 3: L-Glutamate 5-semialdehyde <=> (S)-1-Pyrroline-5-carboxylate. L-Glutamate 5-semialdehyde <=> (S)-1-Pyrroline-5-carboxylate + H2O (R03314). Non-enzymatic.
Step 4: (S)-1-Pyrroline-5-carboxylate <=> L-Proline. L-Proline + NADP+ <=> (S)-1-Pyrroline-5-carboxylate + NADPH + H+ (R01251, EC 1.5.1.2). Catalysed by pyrroline-5-carboxylate reductase: HF888_01225.

Betaine biosynthesis, choline => betaine (module M00555, complete in this genome)
Step 1: Choline <=> Betaine aldehyde. Choline + Acceptor <=> Betaine aldehyde + Reduced acceptor (R01025, EC 1.1.99.1). Catalysed by choline dehydrogenase: betA (HF888_09060).
Step 2: Betaine aldehyde <=> Betaine. Betaine aldehyde + NAD+ + H2O <=> Betaine + NADH + 2 H+ (R02565, EC 1.2.1.8). Catalysed by betaine-aldehyde dehydrogenase: betB (HF888_09065). Alternatively: Betaine aldehyde + NADP+ + H2O <=> Betaine + NADPH + 2 H+ (R02566, EC 1.2.1.8). Catalysed by betaine-aldehyde dehydrogenase: betB.

Phosphatidylethanolamine (PE) biosynthesis, PA => PS => PE (module M00093, complete in this genome)
Step 1: Phosphatidate <=> CDP-diacylglycerol. CTP + Phosphatidate <=> Diphosphate + CDP-diacylglycerol (R01799, EC 2.7.7.41). Catalysed by phosphatidate cytidylyltransferase: HF888_05105.
Step 2: CDP-diacylglycerol <=> Phosphatidylserine. CDP-diacylglycerol + L-Serine <=> CMP + Phosphatidylserine (R01800, EC 2.7.8.8). Catalysed by CDP-diacylglycerol---serine O-phosphatidyltransferase: pssA (HF888_02800).
Step 3: Phosphatidylserine <=> Phosphatidylethanolamine. Phosphatidylserine <=> Phosphatidylethanolamine + CO2 (R02055, EC 4.1.1.65). Catalysed by phosphatidylserine decarboxylase: psd (HF888_14710).

Arginine biosynthesis, ornithine => arginine (module M00844, complete in this genome)
Step 1: Carbamoyl phosphate + L-Ornithine <=> L-Citrulline. Carbamoyl phosphate + L-Ornithine <=> Orthophosphate + L-Citrulline (R01398, EC 2.1.3.3). Catalysed by ornithine carbamoyltransferase: argF (HF888_06640).
Step 2: L-Citrulline + L-Aspartate <=> N-(L-Arginino)succinate. ATP + L-Citrulline + L-Aspartate <=> AMP + Diphosphate + N-(L-Arginino)succinate (R01954, EC 6.3.4.5). Catalysed by argininosuccinate synthase: HF888_04815.
Step 3: N-(L-Arginino)succinate <=> L-Arginine + Fumarate. N-(L-Arginino)succinate <=> Fumarate + L-Arginine (R01086, EC 4.3.2.1). Catalysed by argininosuccinate lyase: argH (HF888_00775).

GDP-Man biosynthesis, Fru-6P => GDP-Man (module M01000, complete in this genome)
Step 1: D-Fructose 6-phosphate <=> D-Mannose 6-phosphate. D-Mannose 6-phosphate <=> D-Fructose 6-phosphate (R00772, EC 5.3.1.8). Catalysed by mannose-1-phosphate guanylyltransferase / mannose-6-phosphate isomerase: HF888_01170.
Step 2: D-Mannose 6-phosphate <=> D-Mannose 1-phosphate (R01818, EC 5.4.2.8). Catalysed by phosphomannomutase: HF888_05605; phosphomannomutase / phosphoglucomutase: HF888_01195.
Step 3: D-Mannose 1-phosphate <=> GDP-mannose. GTP + D-Mannose 1-phosphate <=> Diphosphate + GDP-mannose (R00885, EC 2.7.7.13). Catalysed by mannose-1-phosphate guanylyltransferase / mannose-6-phosphate isomerase: HF888_01170.

Glutathione biosynthesis, glutamate => glutathione (module M00118, complete in this genome)
Step 1: L-Glutamate <=> gamma-L-Glutamyl-L-cysteine. ATP + L-Glutamate + L-Cysteine <=> ADP + Orthophosphate + gamma-L-Glutamyl-L-cysteine (R00894, EC 6.3.2.2). Catalysed by glutamate---cysteine ligase: HF888_15980.
Step 2: gamma-L-Glutamyl-L-cysteine <=> Glutathione. ATP + gamma-L-Glutamyl-L-cysteine + Glycine <=> ADP + Orthophosphate + Glutathione (R00497, EC 6.3.2.3). Catalysed by glutathione synthase: gshB (HF888_16040).

Proline degradation, proline => glutamate (module M00970, complete in this genome)
Step 1: L-Proline <=> (S)-1-Pyrroline-5-carboxylate. L-Proline + Quinone <=> (S)-1-Pyrroline-5-carboxylate + Hydroquinone (R01253, EC 1.5.5.2). Catalysed by RHH-type transcriptional regulator, proline utilization regulon repressor / proline dehydrogenase / delta 1-pyrroline-5-carboxylate dehydrogenase: putA (HF888_06720), putA (HF888_10460).
Step 2: (S)-1-Pyrroline-5-carboxylate <=> L-Glutamate 5-semialdehyde. L-Glutamate 5-semialdehyde <=> (S)-1-Pyrroline-5-carboxylate + H2O (R03314). Non-enzymatic.
Step 3: L-Glutamate 5-semialdehyde <=> L-Glutamate. L-Glutamate 5-semialdehyde + NADP+ + H2O <=> L-Glutamate + NADPH + H+ (R13148, EC 1.2.1.88). Catalysed by RHH-type transcriptional regulator, proline utilization regulon repressor / proline dehydrogenase / delta 1-pyrroline-5-carboxylate dehydrogenase: putA.

UDP-ManNAcA biosynthesis, UDP-GlcNAc => UDP-ManNAcA (module M01014, complete in this genome)
Step 1: UDP-N-acetyl-alpha-D-glucosamine <=> UDP-N-acetyl-D-mannosamine (R00420, EC 5.1.3.14). Catalysed by UDP-N-acetylglucosamine 2-epimerase (non-hydrolysing): wecB (HF888_03415).
Step 2: UDP-N-acetyl-D-mannosamine <=> UDP-N-acetyl-D-mannosaminouronate. UDP-N-acetyl-D-mannosamine + 2 NAD+ + H2O <=> UDP-N-acetyl-D-mannosaminouronate + 2 NADH + 2 H+ (R03317, EC 1.1.1.336). Catalysed by UDP-N-acetyl-D-mannosaminuronic acid dehydrogenase: wecC (HF888_03420).

Tetrahydrofolate biosynthesis, GTP => THF (module M00126, partly present)
Step 1: GTP <=> Formamidopyrimidine nucleoside triphosphate. GTP + H2O <=> Formamidopyrimidine nucleoside triphosphate (R00428, EC 3.5.4.16). Catalysed by GTP cyclohydrolase IA: folE (HF888_13985); GTP cyclohydrolase IB: HF888_08755.
Step 2: Formamidopyrimidine nucleoside triphosphate <=> 2,5-Diaminopyrimidine nucleoside triphosphate. Formamidopyrimidine nucleoside triphosphate + H2O <=> 2,5-Diaminopyrimidine nucleoside triphosphate + Formate (R05046, EC 3.5.4.16). Catalysed by GTP cyclohydrolase IA: folE; GTP cyclohydrolase IB: HF888_08755.
Step 3: 2,5-Diaminopyrimidine nucleoside triphosphate <=> 2,5-Diamino-6-(5'-triphosphoryl-3',4'-trihydroxy-2'-oxopentyl)-amino-4-oxopyrimidine (R05048, EC 3.5.4.16). Catalysed by GTP cyclohydrolase IA: folE; GTP cyclohydrolase IB: HF888_08755.
Step 4: 2,5-Diamino-6-(5'-triphosphoryl-3',4'-trihydroxy-2'-oxopentyl)-amino-4-oxopyrimidine <=> 7,8-Dihydroneopterin 3'-triphosphate. 7,8-Dihydroneopterin 3'-triphosphate + H2O <=> 2,5-Diamino-6-(5'-triphosphoryl-3',4'-trihydroxy-2'-oxopentyl)-amino-4-oxopyrimidine (R04639, EC 3.5.4.16). Catalysed by GTP cyclohydrolase IA: folE; GTP cyclohydrolase IB: HF888_08755.
Step 5: 7,8-Dihydroneopterin 3'-triphosphate <=> Dihydroneopterin phosphate. Reaction R04638.
Step 6: Dihydroneopterin phosphate <=> 7,8-Dihydroneopterin. Reaction R04621.
- Alternative to steps 5-6: 7,8-Dihydroneopterin 3'-triphosphate <=> 7,8-Dihydroneopterin. 7,8-Dihydroneopterin 3'-triphosphate + 3 H2O <=> 7,8-Dihydroneopterin + 3 Orthophosphate (R04620, EC 3.1.3.1). Catalysed by alkaline phosphatase: HF888_04105; alkaline phosphatase D: HF888_11400.
Step 7: 7,8-Dihydroneopterin <=> 6-(Hydroxymethyl)-7,8-dihydropterin. 7,8-Dihydroneopterin <=> Glycolaldehyde + 6-(Hydroxymethyl)-7,8-dihydropterin (R03504, EC 4.1.2.25). Catalysed by 7,8-dihydroneopterin aldolase/epimerase/oxygenase: folB (HF888_02225).
Step 8: 6-(Hydroxymethyl)-7,8-dihydropterin <=> 6-Hydroxymethyl-7,8-dihydropterin diphosphate. ATP + 6-(Hydroxymethyl)-7,8-dihydropterin <=> AMP + 6-Hydroxymethyl-7,8-dihydropterin diphosphate (R03503, EC 2.7.6.3). Catalysed by 2-amino-4-hydroxy-6-hydroxymethyldihydropteridine diphosphokinase: folK (HF888_01785), folK (HF888_02230).
Step 9: From the product of step 7: 6-(Hydroxymethyl)-7,8-dihydropterin <=> Dihydropteroate. Reaction R03066.
Step 10: From the product of step 8: 6-Hydroxymethyl-7,8-dihydropterin diphosphate <=> Dihydropteroate. Reaction R03067.
Step 11: Dihydropteroate <=> Dihydrofolate. ATP + Dihydropteroate + L-Glutamate <=> ADP + Orthophosphate + Dihydrofolate (R02237, EC 6.3.2.12, 6.3.2.17). Catalysed by dihydrofolate synthase / folylpolyglutamate synthase: folC (HF888_08900).
Step 12: Dihydrofolate <=> Tetrahydrofolate. Tetrahydrofolate + NAD+ <=> Dihydrofolate + NADH + H+ (R00936, EC 1.5.1.3). Catalysed by dihydrofolate reductase: folA (HF888_01445). Alternatively: Tetrahydrofolate + NADP+ <=> Dihydrofolate + NADPH + H+ (R00939, EC 1.5.1.3). Catalysed by dihydrofolate reductase: folA.
